Group IIF secretory phospholipase A2 (gene PLA2G2F, UniProt Q9BZM2, HMDBP00059, locus 1p35); also called GIIF sPLA2, Phosphatidylcholine 2-acylhydrolase 2F, sPLA2-IIF (part 9 of 11)

Organism: Homo sapiens

Associated metabolites:
PC(22:4(7Z,10Z,13Z,16Z)/20:4(5Z,8Z,11Z,14Z)-OH(20)); PC(22:4(7Z,10Z,13Z,16Z)/20:4(6E,8Z,11Z,13E)-2OH(5S,15S)); PC(22:4(7Z,10Z,13Z,16Z)/20:4(6E,8Z,11Z,14Z)+=O(5)); PC(22:4(7Z,10Z,13Z,16Z)/20:4(6E,8Z,11Z,14Z)-OH(5S)); PC(22:4(7Z,10Z,13Z,16Z)/20:4(6Z,8E,10E,14Z)-2OH(5S,12R)); PC(22:4(7Z,10Z,13Z,16Z)/20:4(7E,9E,11Z,13E)-3OH(5S,6R,15S)); PC(22:4(7Z,10Z,13Z,16Z)/20:4(8Z,11Z,14Z,17Z)-2OH(5S,6R)); PC(22:4(7Z,10Z,13Z,16Z)/20:5(5Z,8Z,10E,14Z,17Z)-OH(12)); PC(22:4(7Z,10Z,13Z,16Z)/20:5(5Z,8Z,11Z,14Z,16E)-OH(18)); PC(22:4(7Z,10Z,13Z,16Z)/20:5(5Z,8Z,11Z,14Z,16E)-OH(18R)); PC(22:4(7Z,10Z,13Z,16Z)/20:5(6E,8Z,11Z,14Z,17Z)-OH(5)); PC(22:4(7Z,10Z,13Z,16Z)/20:5(7Z,9Z,11E,13E,17Z)-3OH(5,6,15)); PC(22:4(7Z,10Z,13Z,16Z)/22:5(4Z,7Z,10Z,13Z,19Z)-O(16,17)); PC(22:4(7Z,10Z,13Z,16Z)/22:6(4Z,7Z,10Z,12E,16Z,19Z)-OH(14)); PC(22:4(7Z,10Z,13Z,16Z)/22:6(4Z,7Z,10Z,13E,15E,19Z)-OH(17)); PC(22:4(7Z,10Z,13Z,16Z)/22:6(4Z,7Z,11E,13Z,15E,19Z)-2OH(10S,17)); PC(22:4(7Z,10Z,13Z,16Z)/22:6(4Z,8Z,10Z,13Z,16Z,19Z)-OH(7)); PC(22:4(7Z,10Z,13Z,16Z)/22:6(5Z,7Z,10Z,13Z,16Z,19Z)-OH(4)); PC(22:4(7Z,10Z,13Z,16Z)/22:6(5Z,8E,10Z,13Z,15E,19Z)-2OH(7S, 17S)); PC(22:4(7Z,10Z,13Z,16Z)/5-iso PGF2VI); PC(22:4(7Z,10Z,13Z,16Z)/6 keto-PGF1alpha); PC(22:4(7Z,10Z,13Z,16Z)/LTE4); PC(22:4(7Z,10Z,13Z,16Z)/PGD1); PC(22:4(7Z,10Z,13Z,16Z)/PGD2); PC(22:4(7Z,10Z,13Z,16Z)/PGE1); PC(22:4(7Z,10Z,13Z,16Z)/PGE2); PC(22:4(7Z,10Z,13Z,16Z)/PGF1alpha); PC(22:4(7Z,10Z,13Z,16Z)/PGF2alpha); PC(22:4(7Z,10Z,13Z,16Z)/PGJ2); PC(22:4(7Z,10Z,13Z,16Z)/TXB2); PC(22:5(4Z,7Z,10Z,13Z,16Z)/18:1(12Z)-2OH(9,10)); PC(22:5(4Z,7Z,10Z,13Z,16Z)/18:1(12Z)-O(9S,10R)); PC(22:5(4Z,7Z,10Z,13Z,16Z)/18:1(9Z)-O(12,13)); PC(22:5(4Z,7Z,10Z,13Z,16Z)/18:2(10E,12Z)+=O(9)); PC(22:5(4Z,7Z,10Z,13Z,16Z)/18:2(9Z,11E)+=O(13)); PC(22:5(4Z,7Z,10Z,13Z,16Z)/18:3(10,12,15)-OH(9)); PC(22:5(4Z,7Z,10Z,13Z,16Z)/18:3(9,11,15)-OH(13)); PC(22:5(4Z,7Z,10Z,13Z,16Z)/20:3(5Z,11Z,14Z)-O(8,9)); PC(22:5(4Z,7Z,10Z,13Z,16Z)/20:3(5Z,8Z,11Z)-O(14R,15S)); PC(22:5(4Z,7Z,10Z,13Z,16Z)/20:3(5Z,8Z,14Z)-O(11S,12R)); PC(22:5(4Z,7Z,10Z,13Z,16Z)/20:3(6,8,11)-OH(5)); PC(22:5(4Z,7Z,10Z,13Z,16Z)/20:3(8Z,11Z,14Z)-2OH(5,6)); PC(22:5(4Z,7Z,10Z,13Z,16Z)/20:3(8Z,11Z,14Z)-O(5,6)); PC(22:5(4Z,7Z,10Z,13Z,16Z)/20:4(5E,8Z,12Z,14Z)-OH(11R)); PC(22:5(4Z,7Z,10Z,13Z,16Z)/20:4(5Z,7E,11Z,14Z)-OH(9)); PC(22:5(4Z,7Z,10Z,13Z,16Z)/20:4(5Z,8Z,10E,14Z)-OH(12S)); PC(22:5(4Z,7Z,10Z,13Z,16Z)/20:4(5Z,8Z,11Z,13E)+=O(15)); PC(22:5(4Z,7Z,10Z,13Z,16Z)/20:4(5Z,8Z,11Z,13E)-OH(15S)); PC(22:5(4Z,7Z,10Z,13Z,16Z)/20:4(5Z,8Z,11Z,14Z)-OH(16R)); PC(22:5(4Z,7Z,10Z,13Z,16Z)/20:4(5Z,8Z,11Z,14Z)-OH(17)); PC(22:5(4Z,7Z,10Z,13Z,16Z)/20:4(5Z,8Z,11Z,14Z)-OH(18R)); PC(22:5(4Z,7Z,10Z,13Z,16Z)/20:4(5Z,8Z,11Z,14Z)-OH(19S)); PC(22:5(4Z,7Z,10Z,13Z,16Z)/20:4(5Z,8Z,11Z,14Z)-OH(20)); PC(22:5(4Z,7Z,10Z,13Z,16Z)/20:4(6E,8Z,11Z,13E)-2OH(5S,15S)); PC(22:5(4Z,7Z,10Z,13Z,16Z)/20:4(6E,8Z,11Z,14Z)+=O(5)); PC(22:5(4Z,7Z,10Z,13Z,16Z)/20:4(6E,8Z,11Z,14Z)-OH(5S)); PC(22:5(4Z,7Z,10Z,13Z,16Z)/20:4(6Z,8E,10E,14Z)-2OH(5S,12R)); PC(22:5(4Z,7Z,10Z,13Z,16Z)/20:4(7E,9E,11Z,13E)-3OH(5S,6R,15S)); PC(22:5(4Z,7Z,10Z,13Z,16Z)/20:4(8Z,11Z,14Z,17Z)-2OH(5S,6R)); PC(22:5(4Z,7Z,10Z,13Z,16Z)/20:5(5Z,8Z,10E,14Z,17Z)-OH(12)); PC(22:5(4Z,7Z,10Z,13Z,16Z)/20:5(5Z,8Z,11Z,14Z,16E)-OH(18)); PC(22:5(4Z,7Z,10Z,13Z,16Z)/20:5(5Z,8Z,11Z,14Z,16E)-OH(18R)); PC(22:5(4Z,7Z,10Z,13Z,16Z)/20:5(6E,8Z,11Z,14Z,17Z)-OH(5)); PC(22:5(4Z,7Z,10Z,13Z,16Z)/20:5(7Z,9Z,11E,13E,17Z)-3OH(5,6,15)); PC(22:5(4Z,7Z,10Z,13Z,16Z)/22:5(4Z,7Z,10Z,13Z,19Z)-O(16,17)); PC(22:5(4Z,7Z,10Z,13Z,16Z)/22:6(4Z,7Z,10Z,12E,16Z,19Z)-OH(14)); PC(22:5(4Z,7Z,10Z,13Z,16Z)/22:6(4Z,7Z,10Z,13E,15E,19Z)-OH(17)); PC(22:5(4Z,7Z,10Z,13Z,16Z)/22:6(4Z,7Z,11E,13Z,15E,19Z)-2OH(10S,17)); PC(22:5(4Z,7Z,10Z,13Z,16Z)/22:6(4Z,8Z,10Z,13Z,16Z,19Z)-OH(7)); PC(22:5(4Z,7Z,10Z,13Z,16Z)/22:6(5Z,7Z,10Z,13Z,16Z,19Z)-OH(4)); PC(22:5(4Z,7Z,10Z,13Z,16Z)/22:6(5Z,8E,10Z,13Z,15E,19Z)-2OH(7S, 17S)); PC(22:5(4Z,7Z,10Z,13Z,16Z)/5-iso PGF2VI); PC(22:5(4Z,7Z,10Z,13Z,16Z)/6 keto-PGF1alpha); PC(22:5(4Z,7Z,10Z,13Z,16Z)/LTE4); PC(22:5(4Z,7Z,10Z,13Z,16Z)/PGD1); PC(22:5(4Z,7Z,10Z,13Z,16Z)/PGD2); PC(22:5(4Z,7Z,10Z,13Z,16Z)/PGE1); PC(22:5(4Z,7Z,10Z,13Z,16Z)/PGE2); PC(22:5(4Z,7Z,10Z,13Z,16Z)/PGF1alpha); PC(22:5(4Z,7Z,10Z,13Z,16Z)/PGF2alpha); PC(22:5(4Z,7Z,10Z,13Z,16Z)/PGJ2); PC(22:5(4Z,7Z,10Z,13Z,16Z)/TXB2); PC(22:5(4Z,7Z,10Z,13Z,19Z)-O(16,17)/14:0); PC(22:5(4Z,7Z,10Z,13Z,19Z)-O(16,17)/14:1(9Z)); PC(22:5(4Z,7Z,10Z,13Z,19Z)-O(16,17)/15:0); PC(22:5(4Z,7Z,10Z,13Z,19Z)-O(16,17)/16:0); PC(22:5(4Z,7Z,10Z,13Z,19Z)-O(16,17)/16:1(9Z)); PC(22:5(4Z,7Z,10Z,13Z,19Z)-O(16,17)/17:0); PC(22:5(4Z,7Z,10Z,13Z,19Z)-O(16,17)/18:0); PC(22:5(4Z,7Z,10Z,13Z,19Z)-O(16,17)/18:1(11Z)); PC(22:5(4Z,7Z,10Z,13Z,19Z)-O(16,17)/18:1(9Z)); PC(22:5(4Z,7Z,10Z,13Z,19Z)-O(16,17)/18:2(9Z,12Z)); PC(22:5(4Z,7Z,10Z,13Z,19Z)-O(16,17)/18:3(6Z,9Z,12Z)); PC(22:5(4Z,7Z,10Z,13Z,19Z)-O(16,17)/18:3(9Z,12Z,15Z)); PC(22:5(4Z,7Z,10Z,13Z,19Z)-O(16,17)/18:4(6Z,9Z,12Z,15Z)); PC(22:5(4Z,7Z,10Z,13Z,19Z)-O(16,17)/20:0); PC(22:5(4Z,7Z,10Z,13Z,19Z)-O(16,17)/20:1(11Z)); PC(22:5(4Z,7Z,10Z,13Z,19Z)-O(16,17)/20:2(11Z,14Z)); PC(22:5(4Z,7Z,10Z,13Z,19Z)-O(16,17)/20:3(5Z,8Z,11Z)); PC(22:5(4Z,7Z,10Z,13Z,19Z)-O(16,17)/20:3(8Z,11Z,14Z)); PC(22:5(4Z,7Z,10Z,13Z,19Z)-O(16,17)/20:4(5Z,8Z,11Z,14Z)); PC(22:5(4Z,7Z,10Z,13Z,19Z)-O(16,17)/20:4(8Z,11Z,14Z,17Z)); PC(22:5(4Z,7Z,10Z,13Z,19Z)-O(16,17)/20:5(5Z,8Z,11Z,14Z,17Z)); PC(22:5(4Z,7Z,10Z,13Z,19Z)-O(16,17)/22:0); PC(22:5(4Z,7Z,10Z,13Z,19Z)-O(16,17)/22:1(13Z)); PC(22:5(4Z,7Z,10Z,13Z,19Z)-O(16,17)/22:2(13Z,16Z)); PC(22:5(4Z,7Z,10Z,13Z,19Z)-O(16,17)/22:3(10Z,13Z,16Z)); PC(22:5(4Z,7Z,10Z,13Z,19Z)-O(16,17)/22:4(7Z,10Z,13Z,16Z)); PC(22:5(4Z,7Z,10Z,13Z,19Z)-O(16,17)/22:5(4Z,7Z,10Z,13Z,16Z)); PC(22:5(4Z,7Z,10Z,13Z,19Z)-O(16,17)/22:5(7Z,10Z,13Z,16Z,19Z)); PC(22:5(4Z,7Z,10Z,13Z,19Z)-O(16,17)/22:6(4Z,7Z,10Z,13Z,16Z,19Z)); PC(22:5(4Z,7Z,10Z,13Z,19Z)-O(16,17)/24:0); PC(22:5(4Z,7Z,10Z,13Z,19Z)-O(16,17)/24:1(15Z)); PC(22:5(4Z,7Z,10Z,13Z,19Z)-O(16,17)/2:0); PC(22:5(4Z,7Z,10Z,13Z,19Z)-O(16,17)/DiMe(11,3)); PC(22:5(4Z,7Z,10Z,13Z,19Z)-O(16,17)/DiMe(11,5)); PC(22:5(4Z,7Z,10Z,13Z,19Z)-O(16,17)/DiMe(13,5)); PC(22:5(4Z,7Z,10Z,13Z,19Z)-O(16,17)/DiMe(9,3)); PC(22:5(4Z,7Z,10Z,13Z,19Z)-O(16,17)/DiMe(9,5)); PC(22:5(4Z,7Z,10Z,13Z,19Z)-O(16,17)/P-16:0); PC(22:5(4Z,7Z,10Z,13Z,19Z)-O(16,17)/P-18:0); PC(22:5(4Z,7Z,10Z,13Z,19Z)-O(16,17)/P-18:1(11Z)); PC(22:5(4Z,7Z,10Z,13Z,19Z)-O(16,17)/P-18:1(9Z)); PC(22:5(7Z,10Z,13Z,16Z,19Z)/18:1(12Z)-2OH(9,10)); PC(22:5(7Z,10Z,13Z,16Z,19Z)/18:1(12Z)-O(9S,10R)); PC(22:5(7Z,10Z,13Z,16Z,19Z)/18:1(9Z)-O(12,13)); PC(22:5(7Z,10Z,13Z,16Z,19Z)/18:2(10E,12Z)+=O(9)); PC(22:5(7Z,10Z,13Z,16Z,19Z)/18:2(9Z,11E)+=O(13)); PC(22:5(7Z,10Z,13Z,16Z,19Z)/18:3(10,12,15)-OH(9)); PC(22:5(7Z,10Z,13Z,16Z,19Z)/18:3(9,11,15)-OH(13)); PC(22:5(7Z,10Z,13Z,16Z,19Z)/20:3(5Z,11Z,14Z)-O(8,9)); PC(22:5(7Z,10Z,13Z,16Z,19Z)/20:3(5Z,8Z,11Z)-O(14R,15S)); PC(22:5(7Z,10Z,13Z,16Z,19Z)/20:3(5Z,8Z,14Z)-O(11S,12R)); PC(22:5(7Z,10Z,13Z,16Z,19Z)/20:3(6,8,11)-OH(5)); PC(22:5(7Z,10Z,13Z,16Z,19Z)/20:3(8Z,11Z,14Z)-2OH(5,6)); PC(22:5(7Z,10Z,13Z,16Z,19Z)/20:3(8Z,11Z,14Z)-O(5,6)); PC(22:5(7Z,10Z,13Z,16Z,19Z)/20:4(5E,8Z,12Z,14Z)-OH(11R)); PC(22:5(7Z,10Z,13Z,16Z,19Z)/20:4(5Z,7E,11Z,14Z)-OH(9)); PC(22:5(7Z,10Z,13Z,16Z,19Z)/20:4(5Z,8Z,10E,14Z)-OH(12S)); PC(22:5(7Z,10Z,13Z,16Z,19Z)/20:4(5Z,8Z,11Z,13E)+=O(15)); PC(22:5(7Z,10Z,13Z,16Z,19Z)/20:4(5Z,8Z,11Z,13E)-OH(15S)); PC(22:5(7Z,10Z,13Z,16Z,19Z)/20:4(5Z,8Z,11Z,14Z)-OH(16R)); PC(22:5(7Z,10Z,13Z,16Z,19Z)/20:4(5Z,8Z,11Z,14Z)-OH(17)); PC(22:5(7Z,10Z,13Z,16Z,19Z)/20:4(5Z,8Z,11Z,14Z)-OH(18R)); PC(22:5(7Z,10Z,13Z,16Z,19Z)/20:4(5Z,8Z,11Z,14Z)-OH(19S)); PC(22:5(7Z,10Z,13Z,16Z,19Z)/20:4(5Z,8Z,11Z,14Z)-OH(20)); PC(22:5(7Z,10Z,13Z,16Z,19Z)/20:4(6E,8Z,11Z,13E)-2OH(5S,15S)); PC(22:5(7Z,10Z,13Z,16Z,19Z)/20:4(6E,8Z,11Z,14Z)+=O(5)); PC(22:5(7Z,10Z,13Z,16Z,19Z)/20:4(6E,8Z,11Z,14Z)-OH(5S)); PC(22:5(7Z,10Z,13Z,16Z,19Z)/20:4(6Z,8E,10E,14Z)-2OH(5S,12R)); PC(22:5(7Z,10Z,13Z,16Z,19Z)/20:4(7E,9E,11Z,13E)-3OH(5S,6R,15S)); PC(22:5(7Z,10Z,13Z,16Z,19Z)/20:4(8Z,11Z,14Z,17Z)-2OH(5S,6R)); PC(22:5(7Z,10Z,13Z,16Z,19Z)/20:5(5Z,8Z,10E,14Z,17Z)-OH(12)); PC(22:5(7Z,10Z,13Z,16Z,19Z)/20:5(5Z,8Z,11Z,14Z,16E)-OH(18)); PC(22:5(7Z,10Z,13Z,16Z,19Z)/20:5(5Z,8Z,11Z,14Z,16E)-OH(18R)); PC(22:5(7Z,10Z,13Z,16Z,19Z)/20:5(6E,8Z,11Z,14Z,17Z)-OH(5)); PC(22:5(7Z,10Z,13Z,16Z,19Z)/20:5(7Z,9Z,11E,13E,17Z)-3OH(5,6,15)); PC(22:5(7Z,10Z,13Z,16Z,19Z)/22:5(4Z,7Z,10Z,13Z,19Z)-O(16,17)); PC(22:5(7Z,10Z,13Z,16Z,19Z)/22:6(4Z,7Z,10Z,12E,16Z,19Z)-OH(14)); PC(22:5(7Z,10Z,13Z,16Z,19Z)/22:6(4Z,7Z,10Z,13E,15E,19Z)-OH(17)); PC(22:5(7Z,10Z,13Z,16Z,19Z)/22:6(4Z,7Z,11E,13Z,15E,19Z)-2OH(10S,17)); PC(22:5(7Z,10Z,13Z,16Z,19Z)/22:6(4Z,8Z,10Z,13Z,16Z,19Z)-OH(7)); PC(22:5(7Z,10Z,13Z,16Z,19Z)/22:6(5Z,7Z,10Z,13Z,16Z,19Z)-OH(4)); PC(22:5(7Z,10Z,13Z,16Z,19Z)/22:6(5Z,8E,10Z,13Z,15E,19Z)-2OH(7S, 17S)); PC(22:5(7Z,10Z,13Z,16Z,19Z)/5-iso PGF2VI); PC(22:5(7Z,10Z,13Z,16Z,19Z)/6 keto-PGF1alpha); PC(22:5(7Z,10Z,13Z,16Z,19Z)/LTE4); PC(22:5(7Z,10Z,13Z,16Z,19Z)/PGD1); PC(22:5(7Z,10Z,13Z,16Z,19Z)/PGD2); PC(22:5(7Z,10Z,13Z,16Z,19Z)/PGE1); PC(22:5(7Z,10Z,13Z,16Z,19Z)/PGE2); PC(22:5(7Z,10Z,13Z,16Z,19Z)/PGF1alpha); PC(22:5(7Z,10Z,13Z,16Z,19Z)/PGF2alpha); PC(22:5(7Z,10Z,13Z,16Z,19Z)/PGJ2); PC(22:5(7Z,10Z,13Z,16Z,19Z)/TXB2); PC(22:6(4Z,7Z,10Z,12E,16Z,19Z)-OH(14)/14:0); PC(22:6(4Z,7Z,10Z,12E,16Z,19Z)-OH(14)/14:1(9Z)); PC(22:6(4Z,7Z,10Z,12E,16Z,19Z)-OH(14)/15:0); PC(22:6(4Z,7Z,10Z,12E,16Z,19Z)-OH(14)/16:0); PC(22:6(4Z,7Z,10Z,12E,16Z,19Z)-OH(14)/16:1(9Z)); PC(22:6(4Z,7Z,10Z,12E,16Z,19Z)-OH(14)/17:0); PC(22:6(4Z,7Z,10Z,12E,16Z,19Z)-OH(14)/18:0); PC(22:6(4Z,7Z,10Z,12E,16Z,19Z)-OH(14)/18:1(11Z)); PC(22:6(4Z,7Z,10Z,12E,16Z,19Z)-OH(14)/18:1(9Z)); PC(22:6(4Z,7Z,10Z,12E,16Z,19Z)-OH(14)/18:2(9Z,12Z)); PC(22:6(4Z,7Z,10Z,12E,16Z,19Z)-OH(14)/18:3(6Z,9Z,12Z)); PC(22:6(4Z,7Z,10Z,12E,16Z,19Z)-OH(14)/18:3(9Z,12Z,15Z)); PC(22:6(4Z,7Z,10Z,12E,16Z,19Z)-OH(14)/18:4(6Z,9Z,12Z,15Z)); PC(22:6(4Z,7Z,10Z,12E,16Z,19Z)-OH(14)/20:0); PC(22:6(4Z,7Z,10Z,12E,16Z,19Z)-OH(14)/20:1(11Z)); PC(22:6(4Z,7Z,10Z,12E,16Z,19Z)-OH(14)/20:2(11Z,14Z)); PC(22:6(4Z,7Z,10Z,12E,16Z,19Z)-OH(14)/20:3(5Z,8Z,11Z)); PC(22:6(4Z,7Z,10Z,12E,16Z,19Z)-OH(14)/20:3(8Z,11Z,14Z)); PC(22:6(4Z,7Z,10Z,12E,16Z,19Z)-OH(14)/20:4(5Z,8Z,11Z,14Z)); PC(22:6(4Z,7Z,10Z,12E,16Z,19Z)-OH(14)/20:4(8Z,11Z,14Z,17Z)); PC(22:6(4Z,7Z,10Z,12E,16Z,19Z)-OH(14)/20:5(5Z,8Z,11Z,14Z,17Z)); PC(22:6(4Z,7Z,10Z,12E,16Z,19Z)-OH(14)/22:0); PC(22:6(4Z,7Z,10Z,12E,16Z,19Z)-OH(14)/22:1(13Z)); PC(22:6(4Z,7Z,10Z,12E,16Z,19Z)-OH(14)/22:2(13Z,16Z)); PC(22:6(4Z,7Z,10Z,12E,16Z,19Z)-OH(14)/22:3(10Z,13Z,16Z)); PC(22:6(4Z,7Z,10Z,12E,16Z,19Z)-OH(14)/22:4(7Z,10Z,13Z,16Z)); PC(22:6(4Z,7Z,10Z,12E,16Z,19Z)-OH(14)/22:5(4Z,7Z,10Z,13Z,16Z)); PC(22:6(4Z,7Z,10Z,12E,16Z,19Z)-OH(14)/22:5(7Z,10Z,13Z,16Z,19Z)); PC(22:6(4Z,7Z,10Z,12E,16Z,19Z)-OH(14)/22:6(4Z,7Z,10Z,13Z,16Z,19Z)); PC(22:6(4Z,7Z,10Z,12E,16Z,19Z)-OH(14)/24:0); PC(22:6(4Z,7Z,10Z,12E,16Z,19Z)-OH(14)/24:1(15Z)); PC(22:6(4Z,7Z,10Z,12E,16Z,19Z)-OH(14)/2:0); PC(22:6(4Z,7Z,10Z,12E,16Z,19Z)-OH(14)/DiMe(11,3)); PC(22:6(4Z,7Z,10Z,12E,16Z,19Z)-OH(14)/DiMe(13,5)); PC(22:6(4Z,7Z,10Z,12E,16Z,19Z)-OH(14)/DiMe(9,3)); PC(22:6(4Z,7Z,10Z,12E,16Z,19Z)-OH(14)/DiMe(9,5)); PC(22:6(4Z,7Z,10Z,12E,16Z,19Z)-OH(14)/P-16:0); PC(22:6(4Z,7Z,10Z,12E,16Z,19Z)-OH(14)/P-18:0); PC(22:6(4Z,7Z,10Z,12E,16Z,19Z)-OH(14)/P-18:1(11Z)); PC(22:6(4Z,7Z,10Z,12E,16Z,19Z)-OH(14)/P-18:1(9Z)); PC(22:6(4Z,7Z,10Z,13E,15E,19Z)-OH(17)/14:0); PC(22:6(4Z,7Z,10Z,13E,15E,19Z)-OH(17)/14:1(9Z)); PC(22:6(4Z,7Z,10Z,13E,15E,19Z)-OH(17)/15:0); PC(22:6(4Z,7Z,10Z,13E,15E,19Z)-OH(17)/16:0); PC(22:6(4Z,7Z,10Z,13E,15E,19Z)-OH(17)/16:1(9Z)); PC(22:6(4Z,7Z,10Z,13E,15E,19Z)-OH(17)/17:0); PC(22:6(4Z,7Z,10Z,13E,15E,19Z)-OH(17)/18:0); PC(22:6(4Z,7Z,10Z,13E,15E,19Z)-OH(17)/18:1(11Z)); PC(22:6(4Z,7Z,10Z,13E,15E,19Z)-OH(17)/18:1(9Z)); PC(22:6(4Z,7Z,10Z,13E,15E,19Z)-OH(17)/18:2(9Z,12Z)); PC(22:6(4Z,7Z,10Z,13E,15E,19Z)-OH(17)/18:3(6Z,9Z,12Z)); PC(22:6(4Z,7Z,10Z,13E,15E,19Z)-OH(17)/18:3(9Z,12Z,15Z)); PC(22:6(4Z,7Z,10Z,13E,15E,19Z)-OH(17)/18:4(6Z,9Z,12Z,15Z)); PC(22:6(4Z,7Z,10Z,13E,15E,19Z)-OH(17)/20:0); PC(22:6(4Z,7Z,10Z,13E,15E,19Z)-OH(17)/20:1(11Z)); PC(22:6(4Z,7Z,10Z,13E,15E,19Z)-OH(17)/20:2(11Z,14Z)); PC(22:6(4Z,7Z,10Z,13E,15E,19Z)-OH(17)/20:3(5Z,8Z,11Z)); PC(22:6(4Z,7Z,10Z,13E,15E,19Z)-OH(17)/20:3(8Z,11Z,14Z)); PC(22:6(4Z,7Z,10Z,13E,15E,19Z)-OH(17)/20:4(5Z,8Z,11Z,14Z)); PC(22:6(4Z,7Z,10Z,13E,15E,19Z)-OH(17)/20:4(8Z,11Z,14Z,17Z)); PC(22:6(4Z,7Z,10Z,13E,15E,19Z)-OH(17)/20:5(5Z,8Z,11Z,14Z,17Z)); PC(22:6(4Z,7Z,10Z,13E,15E,19Z)-OH(17)/22:0); PC(22:6(4Z,7Z,10Z,13E,15E,19Z)-OH(17)/22:1(13Z)); PC(22:6(4Z,7Z,10Z,13E,15E,19Z)-OH(17)/22:2(13Z,16Z)); PC(22:6(4Z,7Z,10Z,13E,15E,19Z)-OH(17)/22:3(10Z,13Z,16Z)); PC(22:6(4Z,7Z,10Z,13E,15E,19Z)-OH(17)/22:4(7Z,10Z,13Z,16Z)); PC(22:6(4Z,7Z,10Z,13E,15E,19Z)-OH(17)/22:5(4Z,7Z,10Z,13Z,16Z)); PC(22:6(4Z,7Z,10Z,13E,15E,19Z)-OH(17)/22:5(7Z,10Z,13Z,16Z,19Z)); PC(22:6(4Z,7Z,10Z,13E,15E,19Z)-OH(17)/22:6(4Z,7Z,10Z,13Z,16Z,19Z)); PC(22:6(4Z,7Z,10Z,13E,15E,19Z)-OH(17)/24:0); PC(22:6(4Z,7Z,10Z,13E,15E,19Z)-OH(17)/24:1(15Z)); PC(22:6(4Z,7Z,10Z,13E,15E,19Z)-OH(17)/2:0); PC(22:6(4Z,7Z,10Z,13E,15E,19Z)-OH(17)/DiMe(11,3)); PC(22:6(4Z,7Z,10Z,13E,15E,19Z)-OH(17)/DiMe(11,5)); PC(22:6(4Z,7Z,10Z,13E,15E,19Z)-OH(17)/DiMe(13,5)); PC(22:6(4Z,7Z,10Z,13E,15E,19Z)-OH(17)/DiMe(9,3)); PC(22:6(4Z,7Z,10Z,13E,15E,19Z)-OH(17)/DiMe(9,5)); PC(22:6(4Z,7Z,10Z,13E,15E,19Z)-OH(17)/P-16:0); PC(22:6(4Z,7Z,10Z,13E,15E,19Z)-OH(17)/P-18:0); PC(22:6(4Z,7Z,10Z,13E,15E,19Z)-OH(17)/P-18:1(11Z)); PC(22:6(4Z,7Z,10Z,13E,15E,19Z)-OH(17)/P-18:1(9Z)); PC(22:6(4Z,7Z,10Z,13Z,16Z,19Z)/18:1(12Z)-2OH(9,10)); PC(22:6(4Z,7Z,10Z,13Z,16Z,19Z)/18:1(12Z)-O(9S,10R)); PC(22:6(4Z,7Z,10Z,13Z,16Z,19Z)/18:1(9Z)-O(12,13)); PC(22:6(4Z,7Z,10Z,13Z,16Z,19Z)/18:2(10E,12Z)+=O(9)); PC(22:6(4Z,7Z,10Z,13Z,16Z,19Z)/18:2(9Z,11E)+=O(13)); PC(22:6(4Z,7Z,10Z,13Z,16Z,19Z)/18:3(10,12,15)-OH(9)); PC(22:6(4Z,7Z,10Z,13Z,16Z,19Z)/18:3(9,11,15)-OH(13)); PC(22:6(4Z,7Z,10Z,13Z,16Z,19Z)/20:3(5Z,11Z,14Z)-O(8,9)); PC(22:6(4Z,7Z,10Z,13Z,16Z,19Z)/20:3(5Z,8Z,11Z)-O(14R,15S)); PC(22:6(4Z,7Z,10Z,13Z,16Z,19Z)/20:3(5Z,8Z,14Z)-O(11S,12R)); PC(22:6(4Z,7Z,10Z,13Z,16Z,19Z)/20:3(6,8,11)-OH(5)); PC(22:6(4Z,7Z,10Z,13Z,16Z,19Z)/20:3(8Z,11Z,14Z)-2OH(5,6)); PC(22:6(4Z,7Z,10Z,13Z,16Z,19Z)/20:3(8Z,11Z,14Z)-O(5,6)); PC(22:6(4Z,7Z,10Z,13Z,16Z,19Z)/20:4(5E,8Z,12Z,14Z)-OH(11R)); PC(22:6(4Z,7Z,10Z,13Z,16Z,19Z)/20:4(5Z,7E,11Z,14Z)-OH(9)); PC(22:6(4Z,7Z,10Z,13Z,16Z,19Z)/20:4(5Z,8Z,10E,14Z)-OH(12S)); PC(22:6(4Z,7Z,10Z,13Z,16Z,19Z)/20:4(5Z,8Z,11Z,13E)+=O(15)); PC(22:6(4Z,7Z,10Z,13Z,16Z,19Z)/20:4(5Z,8Z,11Z,13E)-OH(15S)); PC(22:6(4Z,7Z,10Z,13Z,16Z,19Z)/20:4(5Z,8Z,11Z,14Z)-OH(16R)); PC(22:6(4Z,7Z,10Z,13Z,16Z,19Z)/20:4(5Z,8Z,11Z,14Z)-OH(17)); PC(22:6(4Z,7Z,10Z,13Z,16Z,19Z)/20:4(5Z,8Z,11Z,14Z)-OH(18R)); PC(22:6(4Z,7Z,10Z,13Z,16Z,19Z)/20:4(5Z,8Z,11Z,14Z)-OH(19S)); PC(22:6(4Z,7Z,10Z,13Z,16Z,19Z)/20:4(5Z,8Z,11Z,14Z)-OH(20)); PC(22:6(4Z,7Z,10Z,13Z,16Z,19Z)/20:4(6E,8Z,11Z,13E)-2OH(5S,15S)); PC(22:6(4Z,7Z,10Z,13Z,16Z,19Z)/20:4(6E,8Z,11Z,14Z)+=O(5)); PC(22:6(4Z,7Z,10Z,13Z,16Z,19Z)/20:4(6E,8Z,11Z,14Z)-OH(5S)); PC(22:6(4Z,7Z,10Z,13Z,16Z,19Z)/20:4(6Z,8E,10E,14Z)-2OH(5S,12R)); PC(22:6(4Z,7Z,10Z,13Z,16Z,19Z)/20:4(7E,9E,11Z,13E)-3OH(5S,6R,15S)); PC(22:6(4Z,7Z,10Z,13Z,16Z,19Z)/20:4(8Z,11Z,14Z,17Z)-2OH(5S,6R)); PC(22:6(4Z,7Z,10Z,13Z,16Z,19Z)/20:5(5Z,8Z,10E,14Z,17Z)-OH(12)); PC(22:6(4Z,7Z,10Z,13Z,16Z,19Z)/20:5(5Z,8Z,11Z,14Z,16E)-OH(18)); PC(22:6(4Z,7Z,10Z,13Z,16Z,19Z)/20:5(5Z,8Z,11Z,14Z,16E)-OH(18R)); PC(22:6(4Z,7Z,10Z,13Z,16Z,19Z)/20:5(6E,8Z,11Z,14Z,17Z)-OH(5)); PC(22:6(4Z,7Z,10Z,13Z,16Z,19Z)/20:5(7Z,9Z,11E,13E,17Z)-3OH(5,6,15)); PC(22:6(4Z,7Z,10Z,13Z,16Z,19Z)/22:5(4Z,7Z,10Z,13Z,19Z)-O(16,17)); PC(22:6(4Z,7Z,10Z,13Z,16Z,19Z)/22:6(4Z,7Z,10Z,12E,16Z,19Z)-OH(14)); PC(22:6(4Z,7Z,10Z,13Z,16Z,19Z)/22:6(4Z,7Z,10Z,13E,15E,19Z)-OH(17)); PC(22:6(4Z,7Z,10Z,13Z,16Z,19Z)/22:6(4Z,7Z,11E,13Z,15E,19Z)-2OH(10S,17)); PC(22:6(4Z,7Z,10Z,13Z,16Z,19Z)/22:6(4Z,8Z,10Z,13Z,16Z,19Z)-OH(7)); PC(22:6(4Z,7Z,10Z,13Z,16Z,19Z)/22:6(5Z,7Z,10Z,13Z,16Z,19Z)-OH(4)); PC(22:6(4Z,7Z,10Z,13Z,16Z,19Z)/22:6(5Z,8E,10Z,13Z,15E,19Z)-2OH(7S, 17S)); PC(22:6(4Z,7Z,10Z,13Z,16Z,19Z)/5-iso PGF2VI); PC(22:6(4Z,7Z,10Z,13Z,16Z,19Z)/6 keto-PGF1alpha); PC(22:6(4Z,7Z,10Z,13Z,16Z,19Z)/LTE4); PC(22:6(4Z,7Z,10Z,13Z,16Z,19Z)/PGD1); PC(22:6(4Z,7Z,10Z,13Z,16Z,19Z)/PGD2); PC(22:6(4Z,7Z,10Z,13Z,16Z,19Z)/PGE1); PC(22:6(4Z,7Z,10Z,13Z,16Z,19Z)/PGE2); PC(22:6(4Z,7Z,10Z,13Z,16Z,19Z)/PGF1alpha); PC(22:6(4Z,7Z,10Z,13Z,16Z,19Z)/PGF2alpha); PC(22:6(4Z,7Z,10Z,13Z,16Z,19Z)/PGJ2); PC(22:6(4Z,7Z,10Z,13Z,16Z,19Z)/TXB2); PC(22:6(4Z,7Z,11E,13Z,15E,19Z)-2OH(10S,17)/14:0); PC(22:6(4Z,7Z,11E,13Z,15E,19Z)-2OH(10S,17)/14:1(9Z)); PC(22:6(4Z,7Z,11E,13Z,15E,19Z)-2OH(10S,17)/15:0); PC(22:6(4Z,7Z,11E,13Z,15E,19Z)-2OH(10S,17)/16:0); PC(22:6(4Z,7Z,11E,13Z,15E,19Z)-2OH(10S,17)/16:1(9Z)); PC(22:6(4Z,7Z,11E,13Z,15E,19Z)-2OH(10S,17)/17:0); PC(22:6(4Z,7Z,11E,13Z,15E,19Z)-2OH(10S,17)/18:0); PC(22:6(4Z,7Z,11E,13Z,15E,19Z)-2OH(10S,17)/18:1(11Z)); PC(22:6(4Z,7Z,11E,13Z,15E,19Z)-2OH(10S,17)/18:1(9Z)); PC(22:6(4Z,7Z,11E,13Z,15E,19Z)-2OH(10S,17)/18:2(9Z,12Z)); PC(22:6(4Z,7Z,11E,13Z,15E,19Z)-2OH(10S,17)/18:3(6Z,9Z,12Z)); PC(22:6(4Z,7Z,11E,13Z,15E,19Z)-2OH(10S,17)/18:3(9Z,12Z,15Z)); PC(22:6(4Z,7Z,11E,13Z,15E,19Z)-2OH(10S,17)/18:4(6Z,9Z,12Z,15Z)); PC(22:6(4Z,7Z,11E,13Z,15E,19Z)-2OH(10S,17)/20:0); PC(22:6(4Z,7Z,11E,13Z,15E,19Z)-2OH(10S,17)/20:1(11Z)); PC(22:6(4Z,7Z,11E,13Z,15E,19Z)-2OH(10S,17)/20:2(11Z,14Z)); PC(22:6(4Z,7Z,11E,13Z,15E,19Z)-2OH(10S,17)/20:3(5Z,8Z,11Z)); PC(22:6(4Z,7Z,11E,13Z,15E,19Z)-2OH(10S,17)/20:3(8Z,11Z,14Z)); PC(22:6(4Z,7Z,11E,13Z,15E,19Z)-2OH(10S,17)/20:4(5Z,8Z,11Z,14Z)); PC(22:6(4Z,7Z,11E,13Z,15E,19Z)-2OH(10S,17)/20:4(8Z,11Z,14Z,17Z)); PC(22:6(4Z,7Z,11E,13Z,15E,19Z)-2OH(10S,17)/20:5(5Z,8Z,11Z,14Z,17Z)); PC(22:6(4Z,7Z,11E,13Z,15E,19Z)-2OH(10S,17)/22:0); PC(22:6(4Z,7Z,11E,13Z,15E,19Z)-2OH(10S,17)/22:1(13Z)); PC(22:6(4Z,7Z,11E,13Z,15E,19Z)-2OH(10S,17)/22:2(13Z,16Z)); PC(22:6(4Z,7Z,11E,13Z,15E,19Z)-2OH(10S,17)/22:3(10Z,13Z,16Z)); PC(22:6(4Z,7Z,11E,13Z,15E,19Z)-2OH(10S,17)/22:4(7Z,10Z,13Z,16Z)); PC(22:6(4Z,7Z,11E,13Z,15E,19Z)-2OH(10S,17)/22:5(4Z,7Z,10Z,13Z,16Z)); PC(22:6(4Z,7Z,11E,13Z,15E,19Z)-2OH(10S,17)/22:5(7Z,10Z,13Z,16Z,19Z)); PC(22:6(4Z,7Z,11E,13Z,15E,19Z)-2OH(10S,17)/22:6(4Z,7Z,10Z,13Z,16Z,19Z)); PC(22:6(4Z,7Z,11E,13Z,15E,19Z)-2OH(10S,17)/24:0); PC(22:6(4Z,7Z,11E,13Z,15E,19Z)-2OH(10S,17)/24:1(15Z)); PC(22:6(4Z,7Z,11E,13Z,15E,19Z)-2OH(10S,17)/2:0); PC(22:6(4Z,7Z,11E,13Z,15E,19Z)-2OH(10S,17)/DiMe(11,3)); PC(22:6(4Z,7Z,11E,13Z,15E,19Z)-2OH(10S,17)/DiMe(11,5)); PC(22:6(4Z,7Z,11E,13Z,15E,19Z)-2OH(10S,17)/DiMe(13,5)); PC(22:6(4Z,7Z,11E,13Z,15E,19Z)-2OH(10S,17)/DiMe(9,3)); PC(22:6(4Z,7Z,11E,13Z,15E,19Z)-2OH(10S,17)/DiMe(9,5)); PC(22:6(4Z,7Z,11E,13Z,15E,19Z)-2OH(10S,17)/P-16:0); PC(22:6(4Z,7Z,11E,13Z,15E,19Z)-2OH(10S,17)/P-18:0); PC(22:6(4Z,7Z,11E,13Z,15E,19Z)-2OH(10S,17)/P-18:1(11Z)); PC(22:6(4Z,7Z,11E,13Z,15E,19Z)-2OH(10S,17)/P-18:1(9Z)); PC(22:6(4Z,8Z,10Z,13Z,16Z,19Z)-OH(7)/14:0); PC(22:6(4Z,8Z,10Z,13Z,16Z,19Z)-OH(7)/14:1(9Z)); PC(22:6(4Z,8Z,10Z,13Z,16Z,19Z)-OH(7)/15:0); PC(22:6(4Z,8Z,10Z,13Z,16Z,19Z)-OH(7)/16:0); PC(22:6(4Z,8Z,10Z,13Z,16Z,19Z)-OH(7)/16:1(9Z)); PC(22:6(4Z,8Z,10Z,13Z,16Z,19Z)-OH(7)/17:0); PC(22:6(4Z,8Z,10Z,13Z,16Z,19Z)-OH(7)/18:0); PC(22:6(4Z,8Z,10Z,13Z,16Z,19Z)-OH(7)/18:1(11Z)); PC(22:6(4Z,8Z,10Z,13Z,16Z,19Z)-OH(7)/18:1(9Z)); PC(22:6(4Z,8Z,10Z,13Z,16Z,19Z)-OH(7)/18:2(9Z,12Z)); PC(22:6(4Z,8Z,10Z,13Z,16Z,19Z)-OH(7)/18:3(6Z,9Z,12Z)); PC(22:6(4Z,8Z,10Z,13Z,16Z,19Z)-OH(7)/18:3(9Z,12Z,15Z)); PC(22:6(4Z,8Z,10Z,13Z,16Z,19Z)-OH(7)/18:4(6Z,9Z,12Z,15Z)); PC(22:6(4Z,8Z,10Z,13Z,16Z,19Z)-OH(7)/20:0); PC(22:6(4Z,8Z,10Z,13Z,16Z,19Z)-OH(7)/20:1(11Z)); PC(22:6(4Z,8Z,10Z,13Z,16Z,19Z)-OH(7)/20:2(11Z,14Z)); PC(22:6(4Z,8Z,10Z,13Z,16Z,19Z)-OH(7)/20:3(5Z,8Z,11Z)); PC(22:6(4Z,8Z,10Z,13Z,16Z,19Z)-OH(7)/20:3(8Z,11Z,14Z)); PC(22:6(4Z,8Z,10Z,13Z,16Z,19Z)-OH(7)/20:4(5Z,8Z,11Z,14Z)); PC(22:6(4Z,8Z,10Z,13Z,16Z,19Z)-OH(7)/20:4(8Z,11Z,14Z,17Z)); PC(22:6(4Z,8Z,10Z,13Z,16Z,19Z)-OH(7)/20:5(5Z,8Z,11Z,14Z,17Z)); PC(22:6(4Z,8Z,10Z,13Z,16Z,19Z)-OH(7)/22:0); PC(22:6(4Z,8Z,10Z,13Z,16Z,19Z)-OH(7)/22:1(13Z)); PC(22:6(4Z,8Z,10Z,13Z,16Z,19Z)-OH(7)/22:2(13Z,16Z)); PC(22:6(4Z,8Z,10Z,13Z,16Z,19Z)-OH(7)/22:3(10Z,13Z,16Z)); PC(22:6(4Z,8Z,10Z,13Z,16Z,19Z)-OH(7)/22:4(7Z,10Z,13Z,16Z)); PC(22:6(4Z,8Z,10Z,13Z,16Z,19Z)-OH(7)/22:5(4Z,7Z,10Z,13Z,16Z)); PC(22:6(4Z,8Z,10Z,13Z,16Z,19Z)-OH(7)/22:5(7Z,10Z,13Z,16Z,19Z)); PC(22:6(4Z,8Z,10Z,13Z,16Z,19Z)-OH(7)/22:6(4Z,7Z,10Z,13Z,16Z,19Z)); PC(22:6(4Z,8Z,10Z,13Z,16Z,19Z)-OH(7)/24:0); PC(22:6(4Z,8Z,10Z,13Z,16Z,19Z)-OH(7)/24:1(15Z)); PC(22:6(4Z,8Z,10Z,13Z,16Z,19Z)-OH(7)/2:0); PC(22:6(4Z,8Z,10Z,13Z,16Z,19Z)-OH(7)/DiMe(11,3)); PC(22:6(4Z,8Z,10Z,13Z,16Z,19Z)-OH(7)/DiMe(11,5)); PC(22:6(4Z,8Z,10Z,13Z,16Z,19Z)-OH(7)/DiMe(13,5)); PC(22:6(4Z,8Z,10Z,13Z,16Z,19Z)-OH(7)/DiMe(9,3)); PC(22:6(4Z,8Z,10Z,13Z,16Z,19Z)-OH(7)/DiMe(9,5)); PC(22:6(4Z,8Z,10Z,13Z,16Z,19Z)-OH(7)/P-16:0); PC(22:6(4Z,8Z,10Z,13Z,16Z,19Z)-OH(7)/P-18:0); PC(22:6(4Z,8Z,10Z,13Z,16Z,19Z)-OH(7)/P-18:1(11Z)); PC(22:6(4Z,8Z,10Z,13Z,16Z,19Z)-OH(7)/P-18:1(9Z)); PC(22:6(5Z,7Z,10Z,13Z,16Z,19Z)-OH(4)/14:0); PC(22:6(5Z,7Z,10Z,13Z,16Z,19Z)-OH(4)/14:1(9Z)); PC(22:6(5Z,7Z,10Z,13Z,16Z,19Z)-OH(4)/15:0); PC(22:6(5Z,7Z,10Z,13Z,16Z,19Z)-OH(4)/16:0); PC(22:6(5Z,7Z,10Z,13Z,16Z,19Z)-OH(4)/16:1(9Z)); PC(22:6(5Z,7Z,10Z,13Z,16Z,19Z)-OH(4)/17:0); PC(22:6(5Z,7Z,10Z,13Z,16Z,19Z)-OH(4)/18:0); PC(22:6(5Z,7Z,10Z,13Z,16Z,19Z)-OH(4)/18:1(11Z)); PC(22:6(5Z,7Z,10Z,13Z,16Z,19Z)-OH(4)/18:1(9Z)); PC(22:6(5Z,7Z,10Z,13Z,16Z,19Z)-OH(4)/18:2(9Z,12Z)); PC(22:6(5Z,7Z,10Z,13Z,16Z,19Z)-OH(4)/18:3(6Z,9Z,12Z)); PC(22:6(5Z,7Z,10Z,13Z,16Z,19Z)-OH(4)/18:3(9Z,12Z,15Z)); PC(22:6(5Z,7Z,10Z,13Z,16Z,19Z)-OH(4)/18:4(6Z,9Z,12Z,15Z)); PC(22:6(5Z,7Z,10Z,13Z,16Z,19Z)-OH(4)/20:0); PC(22:6(5Z,7Z,10Z,13Z,16Z,19Z)-OH(4)/20:1(11Z)); PC(22:6(5Z,7Z,10Z,13Z,16Z,19Z)-OH(4)/20:2(11Z,14Z)); PC(22:6(5Z,7Z,10Z,13Z,16Z,19Z)-OH(4)/20:3(5Z,8Z,11Z)); PC(22:6(5Z,7Z,10Z,13Z,16Z,19Z)-OH(4)/20:3(8Z,11Z,14Z)); PC(22:6(5Z,7Z,10Z,13Z,16Z,19Z)-OH(4)/20:4(5Z,8Z,11Z,14Z)); PC(22:6(5Z,7Z,10Z,13Z,16Z,19Z)-OH(4)/20:4(8Z,11Z,14Z,17Z)); PC(22:6(5Z,7Z,10Z,13Z,16Z,19Z)-OH(4)/20:5(5Z,8Z,11Z,14Z,17Z)); PC(22:6(5Z,7Z,10Z,13Z,16Z,19Z)-OH(4)/22:0); PC(22:6(5Z,7Z,10Z,13Z,16Z,19Z)-OH(4)/22:1(13Z)); PC(22:6(5Z,7Z,10Z,13Z,16Z,19Z)-OH(4)/22:2(13Z,16Z)); PC(22:6(5Z,7Z,10Z,13Z,16Z,19Z)-OH(4)/22:3(10Z,13Z,16Z)); PC(22:6(5Z,7Z,10Z,13Z,16Z,19Z)-OH(4)/22:4(7Z,10Z,13Z,16Z)); PC(22:6(5Z,7Z,10Z,13Z,16Z,19Z)-OH(4)/22:5(4Z,7Z,10Z,13Z,16Z)); PC(22:6(5Z,7Z,10Z,13Z,16Z,19Z)-OH(4)/22:5(7Z,10Z,13Z,16Z,19Z)); PC(22:6(5Z,7Z,10Z,13Z,16Z,19Z)-OH(4)/22:6(4Z,7Z,10Z,13Z,16Z,19Z)); PC(22:6(5Z,7Z,10Z,13Z,16Z,19Z)-OH(4)/24:0); PC(22:6(5Z,7Z,10Z,13Z,16Z,19Z)-OH(4)/24:1(15Z)); PC(22:6(5Z,7Z,10Z,13Z,16Z,19Z)-OH(4)/2:0); PC(22:6(5Z,7Z,10Z,13Z,16Z,19Z)-OH(4)/DiMe(11,3)); PC(22:6(5Z,7Z,10Z,13Z,16Z,19Z)-OH(4)/DiMe(11,5)); PC(22:6(5Z,7Z,10Z,13Z,16Z,19Z)-OH(4)/DiMe(13,5)); PC(22:6(5Z,7Z,10Z,13Z,16Z,19Z)-OH(4)/DiMe(9,3)); PC(22:6(5Z,7Z,10Z,13Z,16Z,19Z)-OH(4)/DiMe(9,5)); PC(22:6(5Z,7Z,10Z,13Z,16Z,19Z)-OH(4)/P-16:0); PC(22:6(5Z,7Z,10Z,13Z,16Z,19Z)-OH(4)/P-18:0); PC(22:6(5Z,7Z,10Z,13Z,16Z,19Z)-OH(4)/P-18:1(11Z)); PC(22:6(5Z,7Z,10Z,13Z,16Z,19Z)-OH(4)/P-18:1(9Z)); PC(22:6(5Z,8E,10Z,13Z,15E,19Z)-2OH(7S, 17S)/14:0); PC(22:6(5Z,8E,10Z,13Z,15E,19Z)-2OH(7S, 17S)/14:1(9Z)); PC(22:6(5Z,8E,10Z,13Z,15E,19Z)-2OH(7S, 17S)/15:0); PC(22:6(5Z,8E,10Z,13Z,15E,19Z)-2OH(7S, 17S)/16:0); PC(22:6(5Z,8E,10Z,13Z,15E,19Z)-2OH(7S, 17S)/16:1(9Z)); PC(22:6(5Z,8E,10Z,13Z,15E,19Z)-2OH(7S, 17S)/17:0); PC(22:6(5Z,8E,10Z,13Z,15E,19Z)-2OH(7S, 17S)/18:0); PC(22:6(5Z,8E,10Z,13Z,15E,19Z)-2OH(7S, 17S)/18:1(11Z)); PC(22:6(5Z,8E,10Z,13Z,15E,19Z)-2OH(7S, 17S)/18:1(9Z))